Naphthalene degradation in an organism or community that the file does not name
Subsystem of iCTH754 (maranasgroup/iCTH669), a genome-scale metabolic model of an organism or community that the file does not name. It holds 6 reactions and 4 genes.
The model file names no subsystems; reactions are grouped by the subsystem or pathway that their identifiers have in BiGG, VMH, KEGG or MetaCyc, so a group may be only a fragment of its pathway.

reaction | equation | compartment | EC | gene rule | PMID
NHMSCOAH: Naphthyl-2-hydroxymethylsuccinyl-CoA hydratase | Naphthyl-2-methylene-succinyl-CoA + H2O_c <=> Naphthyl-2-hydroxymethyl-succinyl CoA | cytosol | 4.2.1.- | CLO1313_RS15230_CDS_1 [CLO1313_RS15230] or CLO1313_RS01215_CDS_1 [CLO1313_RS01215] or CLO1313_RS14765_CDS_1 [CLO1313_RS14765] | -
HMBPAL: 2-hydroxy-3-methylbenzalpyruvate hydratase-aldolase | 2-Hydroxy-3-methylbenzalpyruvate + H2O_c => 3-Methylsalicylaldehyde + Pyruvate_c | cytosol | 4.2.1.- | CLO1313_RS15230_CDS_1 [CLO1313_RS15230] or CLO1313_RS01215_CDS_1 [CLO1313_RS01215] or CLO1313_RS14765_CDS_1 [CLO1313_RS14765] | -
HMNOR: 1-hydroxymethylnaphthalene:NAD+ oxidoreductase | 1-Naphthalenemethanol + NAD_c <=> 1-Naphthaldehyde + H plus c + NADH_c | cytosol | 1.1.1.1 | CLO1313_RS09095_CDS_1 [CLO1313_RS09095] | -
NMOR: (2-naphthyl)methanol:NAD+ oxidoreductase | (2-Naphthyl)methanol + NAD_c <=> 2-Naphthaldehyde + H plus c + NADH_c | cytosol | 1.1.1.1 | CLO1313_RS09095_CDS_1 [CLO1313_RS09095] | -
HCBPHAL: 2-hydroxy-3-carboxy-benzalpyruvate hydratase-aldolase | 2-Hydroxy-3-carboxybenzalpyruvate + H2O_c => 3-Formylsalicylic acid + Pyruvate_c | cytosol | 4.2.1.- | CLO1313_RS15230_CDS_1 [CLO1313_RS15230] or CLO1313_RS01215_CDS_1 [CLO1313_RS01215] or CLO1313_RS14765_CDS_1 [CLO1313_RS14765] | -
HOMBPAL: 2-hydroxy-4-hydroxymethylbenzalpyruvate hydratase-aldolase | 2-Hydroxy-4-hydroxymethylbenzalpyruvate + H2O_c => 4-Hydroxymethylsalicylaldehyde + Pyruvate_c | cytosol | 4.2.1.- | CLO1313_RS15230_CDS_1 [CLO1313_RS15230] or CLO1313_RS01215_CDS_1 [CLO1313_RS01215] or CLO1313_RS14765_CDS_1 [CLO1313_RS14765] | -

Genes: CLO1313_RS15230_CDS_1, CLO1313_RS01215_CDS_1, CLO1313_RS14765_CDS_1, CLO1313_RS09095_CDS_1